One subsystem of Gut microbiome atlas model msp_0970, a genome-scale metabolic model of Collinsella bouchesdurhonensis (metagenomic species pangenome msp_0970): 5 reactions.
The model file names no subsystems; reactions are grouped by the subsystem or pathway that their identifiers have in BiGG, VMH, KEGG or MetaCyc, so a group may be only a fragment of its pathway.

- NAD + CoA + Acetaldehyde => NADH + Acetyl-CoA + H+ in the cytosol. acetaldehyde:NAD+ oxidoreductase (CoA-acetylating) (EC 1.2.1.10), no gene assigned.
- 2-Oxoglutarate + L-Phenylalanine <=> L-Glutamate + Phenylpyruvate in the cytosol. L-Phenylalanine:2-oxoglutarate aminotransferase (EC 2.6.1.1, 2.6.1.1, 2.6.1.9, 2.6.1.5, 2.6.1.57, 2.6.1.58, 2.6.1.9), no gene assigned.
- H2O + Hippurate <=> Glycine + Benzoate in the cytosol. N-Benzoylglycine amidohydrolase (EC 3.5.1.32), no gene assigned.
- NADH + H+ + (E)-Cinnamate => NAD + Phenylpropanoate in the cytosol. Phenylpropanoate:NAD+ delta2-oxidoreductase (EC 1.3.1.31), no gene assigned.
- NADH + H+ + 3-Oxoadipyl-CoA => NAD + (3S)-3-Hydroxyadipyl-CoA in the cytosol. (S)-3-hydroxyacyl-CoA:NAD+ oxidoreductase (EC 1.1.1.35), no gene assigned.

Subsystem: Phenylalanine metabolism